A KEGG organism pathway
Organism: Gadus morhua (Atlantic cod) (Eukaryotes > Animals > Fishes > other Teleostei)
Derived from the reference map by orthology, which does not show that the pathway is active here.

[Reaction sequence 1]
Step 1: Glycerone phosphate <=> D-Glyceraldehyde 3-phosphate. D-Glyceraldehyde 3-phosphate <=> Glycerone phosphate (R01015, EC 5.3.1.1). Catalysed by triosephosphate isomerase (TIM): tpi1b (115553980).
Step 2: D-Glyceraldehyde 3-phosphate <=> 3-Phospho-D-glyceroyl phosphate. D-Glyceraldehyde 3-phosphate + Orthophosphate + NAD+ <=> 3-Phospho-D-glyceroyl phosphate + NADH + H+ (R01061, EC 1.2.1.12). Catalysed by glyceraldehyde 3-phosphate dehydrogenase (phosphorylating): 115535818, gapdh (115554718).
Step 3: 3-Phospho-D-glyceroyl phosphate <=> 3-Phospho-D-glycerate. ATP + 3-Phospho-D-glycerate <=> ADP + 3-Phospho-D-glyceroyl phosphate (R01512, EC 2.7.2.3). Catalysed by phosphoglycerate kinase: pgk1 (115547006).
Step 4: 3-Phospho-D-glycerate <=> 2-Phospho-D-glycerate. 2-Phospho-D-glycerate <=> 3-Phospho-D-glycerate (R01518, EC 5.4.2.11). Catalysed by 2,3-bisphosphoglycerate-dependent phosphoglycerate mutase: pgam1b (115540617), pgam2 (115542753), pgam1 (115559710).
Step 5: 2-Phospho-D-glycerate <=> Phosphoenolpyruvate. 2-Phospho-D-glycerate <=> Phosphoenolpyruvate + H2O (R00658, EC 4.2.1.11). Catalysed by enolase 1/2/3: eno3 (115529554), eno1a (115553474), eno2 (115553962); enolase 4: eno4 (115560482).
Step 6: Phosphoenolpyruvate => Pyruvate. ATP + Pyruvate <=> ADP + Phosphoenolpyruvate (R00200, EC 2.7.1.40). Catalysed by pyruvate kinase: pkmb (115550659), pklr (115553953), pkma (115558341).

[Reaction sequence 2]
Step 1: Ammonia => Carbamoyl phosphate. 2 ATP + Ammonia + CO2 + H2O <=> 2 ADP + Orthophosphate + Carbamoyl phosphate (R00149, EC 6.3.4.16). Catalysed by carbamoyl-phosphate synthase (ammonia): cps1 (115533599).
Step 2: Carbamoyl phosphate + L-Ornithine => L-Citrulline. Carbamoyl phosphate + L-Ornithine <=> Orthophosphate + L-Citrulline (R01398, EC 2.1.3.3). Catalysed by ornithine carbamoyltransferase: otc (115533606).
Step 3: L-Citrulline + L-Aspartate => N-(L-Arginino)succinate. ATP + L-Citrulline + L-Aspartate <=> AMP + Diphosphate + N-(L-Arginino)succinate (R01954, EC 6.3.4.5). Catalysed by argininosuccinate synthase: ass1 (115542571).
Step 4: N-(L-Arginino)succinate => L-Arginine + Fumarate. N-(L-Arginino)succinate <=> Fumarate + L-Arginine (R01086, EC 4.3.2.1). Catalysed by argininosuccinate lyase: asl (115546869).
Step 5: L-Arginine => L-Ornithine + Urea. L-Arginine + H2O <=> L-Ornithine + Urea (R00551, EC 3.5.3.1). Catalysed by arginase: arg1 (115530761), arg2 (115544078).

[Reaction sequence 3]
Step 1: D-Fructose 6-phosphate + D-Glyceraldehyde 3-phosphate <=> D-Erythrose 4-phosphate + D-Xylulose 5-phosphate (R01067, EC 2.2.1.1). Catalysed by transketolase: tktb (115559879).
Step 2: D-Erythrose 4-phosphate + D-Fructose 6-phosphate <=> Sedoheptulose 7-phosphate + D-Glyceraldehyde 3-phosphate. Sedoheptulose 7-phosphate + D-Glyceraldehyde 3-phosphate <=> D-Erythrose 4-phosphate + D-Fructose 6-phosphate (R08575, EC 2.2.1.2). Catalysed by transaldolase: taldo1 (115559311).
Step 3: Sedoheptulose 7-phosphate + D-Glyceraldehyde 3-phosphate <=> D-Ribose 5-phosphate + D-Xylulose 5-phosphate (R01641, EC 2.2.1.1). Catalysed by transketolase: tktb.
Step 4: D-Xylulose 5-phosphate <=> D-Ribulose 5-phosphate. D-Ribulose 5-phosphate <=> D-Xylulose 5-phosphate (R01529, EC 5.1.3.1). Catalysed by ribulose-phosphate 3-epimerase: rpe (115533567).
Step 5: D-Ribulose 5-phosphate <=> D-Ribose 5-phosphate. D-Ribose 5-phosphate <=> D-Ribulose 5-phosphate (R01056, EC 5.3.1.6). Catalysed by ribose 5-phosphate isomerase A: rpia (115543624).

[Reaction sequence 4]
Step 1: 3-Phospho-D-glycerate <=> 3-Phosphonooxypyruvate. 3-Phospho-D-glycerate + NAD+ <=> 3-Phosphonooxypyruvate + NADH + H+ (R01513, EC 1.1.1.95). Catalysed by D-3-phosphoglycerate dehydrogenase / 2-oxoglutarate reductase: phgdh (115533523).
Step 2: 3-Phosphonooxypyruvate <=> O-Phospho-L-serine. O-Phospho-L-serine + 2-Oxoglutarate <=> 3-Phosphonooxypyruvate + L-Glutamate (R04173, EC 2.6.1.52). Catalysed by phosphoserine aminotransferase: psat1 (115545155).
Step 3: O-Phospho-L-serine => L-Serine. O-Phospho-L-serine + H2O <=> L-Serine + Orthophosphate (R00582, EC 3.1.3.3). Catalysed by phosphoserine phosphatase: psph (115561532).

[Reaction sequence 5]
Step 1: L-Serine + L-Homocysteine => L-Cystathionine. L-Serine + L-Homocysteine <=> L-Cystathionine + H2O (R01290, EC 4.2.1.22). Catalysed by cystathionine beta-synthase: 115542984.
Step 2: L-Cystathionine => L-Cysteine. L-Cystathionine + H2O <=> L-Cysteine + Ammonia + 2-Oxobutanoate (R01001, EC 4.4.1.1). Catalysed by cystathionine gamma-lyase: cth (115555688).

[Reaction sequence 6 (genes listed for only part of it)]
Step 1: Oxaloacetate + Acetyl-CoA => Citrate. Citrate + CoA <=> Acetyl-CoA + H2O + Oxaloacetate (R00351, EC 2.3.3.1). Catalysed by citrate synthase: cs (115540903).
Step 2: Citrate => Isocitrate. Reaction R01325 then R01900 or R01324. No gene is listed for this step.
Step 3: Isocitrate => 2-Oxoglutarate. Isocitrate + NADP+ <=> Oxalosuccinate + NADPH + H+ (R01899, EC 1.1.1.42). Catalysed by isocitrate dehydrogenase: idh2 (115550656). Then: Oxalosuccinate <=> 2-Oxoglutarate + CO2 (R00268, EC 1.1.1.42). Catalysed by isocitrate dehydrogenase: idh2. Alternatively: Isocitrate + NADP+ <=> 2-Oxoglutarate + CO2 + NADPH + H+ (R00267, EC 1.1.1.42). Catalysed by isocitrate dehydrogenase: idh2.

[Reaction sequence 7 (genes listed for only part of it)]
Step 1: L-Glutamate => L-Glutamyl 5-phosphate. ATP + L-Glutamate <=> ADP + L-Glutamyl 5-phosphate (R00239, EC 2.7.2.11). Catalysed by delta-1-pyrroline-5-carboxylate synthetase: aldh18a1 (115560515).
Step 2: L-Glutamyl 5-phosphate => L-Glutamate 5-semialdehyde. L-Glutamate 5-semialdehyde + Orthophosphate + NADP+ <=> L-Glutamyl 5-phosphate + NADPH + H+ (R03313, EC 1.2.1.41). Catalysed by delta-1-pyrroline-5-carboxylate synthetase: aldh18a1.
Step 3: L-Glutamate 5-semialdehyde => (S)-1-Pyrroline-5-carboxylate. L-Glutamate 5-semialdehyde <=> (S)-1-Pyrroline-5-carboxylate + H2O (R03314). Non-enzymatic.
Step 4: (S)-1-Pyrroline-5-carboxylate => L-Proline. Reaction R01251. No gene is listed for this step.

[Further reactions]
- 3-Methyl-2-oxobutanoic acid <=> L-Valine. L-Valine + 2-Oxoglutarate <=> 3-Methyl-2-oxobutanoic acid + L-Glutamate (R01214, EC 2.6.1.42). Catalysed by branched-chain amino acid aminotransferase: bcat2 (115530906).
- (S)-3-Methyl-2-oxopentanoic acid <=> L-Isoleucine. L-Isoleucine + 2-Oxoglutarate <=> (S)-3-Methyl-2-oxopentanoic acid + L-Glutamate (R02199, EC 2.6.1.42). Catalysed by branched-chain amino acid aminotransferase: bcat2.
- L-Homocysteine => L-Methionine. 5-Methyltetrahydrofolate + L-Homocysteine <=> Tetrahydrofolate + L-Methionine (R00946, EC 2.1.1.13). Catalysed by 5-methyltetrahydrofolate--homocysteine methyltransferase: mtr (115531261).
- L-Glutamate => N-Acetyl-L-glutamate. Acetyl-CoA + L-Glutamate <=> CoA + N-Acetyl-L-glutamate (R00259, EC 2.3.1.1). Catalysed by N-acetylglutamate synthase: nags (115531514).
- L-Threonine => 2-Oxobutanoate. L-Threonine <=> 2-Oxobutanoate + Ammonia (R00996, EC 4.3.1.19). Catalysed by threonine dehydratase: 115560485.
- N-Acetylornithine => L-Ornithine. N-Acetylornithine + H2O <=> Acetate + L-Ornithine (R00669, EC 3.5.1.14). Catalysed by aminoacylase: acy1 (115539146).
- D-Fructose 6-phosphate <=> D-Fructose 1,6-bisphosphate. ATP + D-Fructose 6-phosphate <=> ADP + D-Fructose 1,6-bisphosphate (R00756, EC 2.7.1.11). Catalysed by 6-phosphofructokinase 1: pfkla (115533035), pfkpa (115537609), pfkma (115540575), pfkp (115548889).
- D-Fructose 1,6-bisphosphate <=> D-Glyceraldehyde 3-phosphate. D-Fructose 1,6-bisphosphate <=> Glycerone phosphate + D-Glyceraldehyde 3-phosphate (R01068, EC 4.1.2.13). Catalysed by fructose-bisphosphate aldolase, class I: 115531475, aldoa (115538277), aldocb (115547031), aldob (115552013), aldoca (115561766).
- Phenylpyruvate => L-Phenylalanine. L-Phenylalanine + 2-Oxoglutarate <=> Phenylpyruvate + L-Glutamate (R00694, EC 2.6.1.1). Catalysed by aspartate aminotransferase, cytoplasmic: 115540604, got1l1 (115545654), got1 (115560085); aspartate aminotransferase, mitochondrial: got2b (115558303).
- 3-(4-Hydroxyphenyl)pyruvate => L-Tyrosine. L-Tyrosine + 2-Oxoglutarate <=> 3-(4-Hydroxyphenyl)pyruvate + L-Glutamate (R00734, EC 2.6.1.1). Catalysed by aspartate aminotransferase, cytoplasmic: 115540604, got1l1, got1; aspartate aminotransferase, mitochondrial: got2b.
- D-Ribose 5-phosphate => 5-Phospho-alpha-D-ribose 1-diphosphate. ATP + D-Ribose 5-phosphate <=> AMP + 5-Phospho-alpha-D-ribose 1-diphosphate (R01049, EC 2.7.6.1). Catalysed by ribose-phosphate pyrophosphokinase: 115541793.
- Pyruvate => Oxaloacetate. ATP + Pyruvate + HCO3- <=> ADP + Orthophosphate + Oxaloacetate (R00344, EC 6.4.1.1). Catalysed by pyruvate carboxylase: pc (115529545).
- L-Aspartate <=> Oxaloacetate. L-Aspartate + 2-Oxoglutarate <=> Oxaloacetate + L-Glutamate (R00355, EC 2.6.1.1). Catalysed by aspartate aminotransferase, cytoplasmic: 115540604, got1l1, got1; aspartate aminotransferase, mitochondrial: got2b.
- L-Aspartate => L-Asparagine. ATP + L-Aspartate + L-Glutamine + H2O <=> AMP + Diphosphate + L-Asparagine + L-Glutamate (R00578, EC 6.3.5.4). Catalysed by asparagine synthase (glutamine-hydrolysing): asns (115535792).
- L-Glutamate => L-Glutamine. ATP + L-Glutamate + Ammonia <=> ADP + Orthophosphate + L-Glutamine (R00253, EC 6.3.1.2). Catalysed by glutamine synthetase: glulb (115556046).
- L-Threonine <=> Glycine. L-Threonine <=> Glycine + Acetaldehyde (R00751, EC 4.1.2.48). Catalysed by threonine aldolase: tha1 (115530655).
- Glycine <=> L-Serine. 5,10-Methylenetetrahydrofolate + Glycine + H2O <=> Tetrahydrofolate + L-Serine (R00945, EC 2.1.2.1). Catalysed by glycine hydroxymethyltransferase: 115547304, shmt2 (115557090).
- L-Serine => Pyruvate. L-Serine <=> Pyruvate + Ammonia (R00220, EC 4.3.1.19). Catalysed by threonine dehydratase: 115560485.
- L-Phenylalanine => L-Tyrosine. Tetrahydrobiopterin + L-Phenylalanine + Oxygen <=> Dihydrobiopterin + L-Tyrosine + H2O (R01795, EC 1.14.16.1). Catalysed by phenylalanine-4-hydroxylase: pah (115541455).
- L-Leucine <=> 4-Methyl-2-oxopentanoate. L-Leucine + 2-Oxoglutarate <=> 4-Methyl-2-oxopentanoate + L-Glutamate (R01090, EC 2.6.1.42). Catalysed by branched-chain amino acid aminotransferase: bcat2.

This pathway is Biosynthesis of amino acids - Gadus morhua (Atlantic cod).
KEGG pathway gmh01230
Class: Pathway map

[Modules complete in this genome]
- Serine biosynthesis, glycerate-3P => serine (M00020)
- Urea cycle (M00029)
- Cysteine biosynthesis, homocysteine + serine => cysteine (M00338)
- Citrate cycle, first carbon oxidation, oxaloacetate => 2-oxoglutarate (M00010)
- Glycolysis, core module involving three-carbon compounds (M00002)
- PRPP biosynthesis, ribose-5P => PRPP (M00005)
- Pentose phosphate pathway, non-oxidative phase, fructose-6P => ribose-5P (M00007)
- Proline biosynthesis, glutamate => proline (M00015)
- Arginine biosynthesis, ornithine => arginine (M00844)
